Metabolic pathways - Yersinia pestis Z176003 (part 1 of 9)
KEGG pathway ypz01100
Organism: Yersinia pestis Z176003 (Prokaryotes > Bacteria > Enterobacteria > Yersinia)
Genes are placed on KEGG's reference pathway by orthology. The organism may not use every step.
Class: Pathway map

Fatty acid biosynthesis, elongation (module M00083, complete in this genome):
1. Acetyl-[acyl-carrier protein] + Malonyl-[acyl-carrier protein] <=> Acetoacetyl-[acp]. Acetyl-[acyl-carrier protein] + Malonyl-[acyl-carrier protein] <=> Acetoacetyl-[acp] + CO2 + Acyl-carrier protein (R04355, EC 2.3.1.179, 2.3.1.41). Catalysed by 3-oxoacyl-[acyl-carrier-protein] synthase I: YPZ3_1326, fabB (YPZ3_2547); 3-oxoacyl-[acyl-carrier-protein] synthase II: fabF (YPZ3_1301), YPZ3_2088.
2. Acetoacetyl-[acp] <=> (3R)-3-Hydroxybutanoyl-[acyl-carrier protein]. (3R)-3-Hydroxybutanoyl-[acyl-carrier protein] + NADP+ <=> Acetoacetyl-[acp] + NADPH + H+ (R04533, EC 1.1.1.100). Catalysed by 3-oxoacyl-[acyl-carrier protein] reductase: YPZ3_1327, fabG (YPZ3_2089).
3. (3R)-3-Hydroxybutanoyl-[acyl-carrier protein] <=> But-2-enoyl-[acyl-carrier protein]. (3R)-3-Hydroxybutanoyl-[acyl-carrier protein] <=> But-2-enoyl-[acyl-carrier protein] + H2O (R04428, EC 4.2.1.59). Catalysed by 3-hydroxyacyl-[acyl-carrier protein] dehydratase / trans-2-decenoyl-[acyl-carrier protein] isomerase: fabA (YPZ3_1305); 3-hydroxyacyl-[acyl-carrier-protein] dehydratase: fabZ (YPZ3_0962), fabZ (YPZ3_1325).
4. But-2-enoyl-[acyl-carrier protein] <=> Butyryl-[acp]. Butyryl-[acp] + NAD+ <=> But-2-enoyl-[acyl-carrier protein] + NADH + H+ (R04429, EC 1.3.1.9). Catalysed by enoyl-[acyl-carrier protein] reductase / trans-2-enoyl-CoA reductase (NAD+): YPZ3_3519.
5. Butyryl-[acp] + Malonyl-[acyl-carrier protein] <=> 3-Oxohexanoyl-[acp]. Butyryl-[acp] + Malonyl-[acyl-carrier protein] <=> 3-Oxohexanoyl-[acp] + CO2 + Acyl-carrier protein (R04952, EC 2.3.1.179, 2.3.1.41). Catalysed by 3-oxoacyl-[acyl-carrier-protein] synthase I: YPZ3_1326, fabB; 3-oxoacyl-[acyl-carrier-protein] synthase II: fabF, YPZ3_2088.
6. 3-Oxohexanoyl-[acp] <=> (3R)-3-Hydroxyhexanoyl-[acyl-carrier protein]. (3R)-3-Hydroxyhexanoyl-[acyl-carrier protein] + NADP+ <=> 3-Oxohexanoyl-[acp] + NADPH + H+ (R04953, EC 1.1.1.100). Catalysed by 3-oxoacyl-[acyl-carrier protein] reductase: YPZ3_1327, fabG.
7. (3R)-3-Hydroxyhexanoyl-[acyl-carrier protein] <=> trans-Hex-2-enoyl-[acp]. (3R)-3-Hydroxyhexanoyl-[acyl-carrier protein] <=> trans-Hex-2-enoyl-[acp] + H2O (R04954, EC 4.2.1.59). Catalysed by 3-hydroxyacyl-[acyl-carrier protein] dehydratase / trans-2-decenoyl-[acyl-carrier protein] isomerase: fabA; 3-hydroxyacyl-[acyl-carrier-protein] dehydratase: fabZ.
8. trans-Hex-2-enoyl-[acp] <=> Hexanoyl-[acp]. Hexanoyl-[acp] + NAD+ <=> trans-Hex-2-enoyl-[acp] + NADH + H+ (R04955, EC 1.3.1.9). Catalysed by enoyl-[acyl-carrier protein] reductase / trans-2-enoyl-CoA reductase (NAD+): YPZ3_3519.
9. Hexanoyl-[acp] + Malonyl-[acyl-carrier protein] <=> 3-Oxooctanoyl-[acp]. Hexanoyl-[acp] + Malonyl-[acyl-carrier protein] <=> 3-Oxooctanoyl-[acp] + CO2 + Acyl-carrier protein (R04957, EC 2.3.1.179, 2.3.1.41). Catalysed by 3-oxoacyl-[acyl-carrier-protein] synthase I: YPZ3_1326, fabB; 3-oxoacyl-[acyl-carrier-protein] synthase II: fabF, YPZ3_2088.
10. 3-Oxooctanoyl-[acp] <=> (3R)-3-Hydroxyoctanoyl-[acyl-carrier protein]. (3R)-3-Hydroxyoctanoyl-[acyl-carrier protein] + NADP+ <=> 3-Oxooctanoyl-[acp] + NADPH + H+ (R04536, EC 1.1.1.100). Catalysed by 3-oxoacyl-[acyl-carrier protein] reductase: YPZ3_1327, fabG.
11. (3R)-3-Hydroxyoctanoyl-[acyl-carrier protein] <=> trans-Oct-2-enoyl-[acp]. (3R)-3-Hydroxyoctanoyl-[acyl-carrier protein] <=> trans-Oct-2-enoyl-[acp] + H2O (R04537, EC 4.2.1.59). Catalysed by 3-hydroxyacyl-[acyl-carrier protein] dehydratase / trans-2-decenoyl-[acyl-carrier protein] isomerase: fabA; 3-hydroxyacyl-[acyl-carrier-protein] dehydratase: fabZ.
12. trans-Oct-2-enoyl-[acp] <=> Octanoyl-[acp]. Octanoyl-[acp] + NAD+ <=> trans-Oct-2-enoyl-[acp] + NADH + H+ (R04958, EC 1.3.1.9). Catalysed by enoyl-[acyl-carrier protein] reductase / trans-2-enoyl-CoA reductase (NAD+): YPZ3_3519.
13. Octanoyl-[acp] + Malonyl-[acyl-carrier protein] <=> 3-Oxodecanoyl-[acp]. Octanoyl-[acp] + Malonyl-[acyl-carrier protein] <=> 3-Oxodecanoyl-[acp] + CO2 + Acyl-carrier protein (R04960, EC 2.3.1.179, 2.3.1.41). Catalysed by 3-oxoacyl-[acyl-carrier-protein] synthase I: YPZ3_1326, fabB; 3-oxoacyl-[acyl-carrier-protein] synthase II: fabF, YPZ3_2088.
14. 3-Oxodecanoyl-[acp] <=> (3R)-3-Hydroxydecanoyl-[acyl-carrier protein]. (3R)-3-Hydroxydecanoyl-[acyl-carrier protein] + NADP+ <=> 3-Oxodecanoyl-[acp] + NADPH (R04534, EC 1.1.1.100). Catalysed by 3-oxoacyl-[acyl-carrier protein] reductase: YPZ3_1327, fabG.
15. (3R)-3-Hydroxydecanoyl-[acyl-carrier protein] <=> trans-Dec-2-enoyl-[acp]. (3R)-3-Hydroxydecanoyl-[acyl-carrier protein] <=> trans-Dec-2-enoyl-[acp] + H2O (R04535, EC 4.2.1.59). Catalysed by 3-hydroxyacyl-[acyl-carrier protein] dehydratase / trans-2-decenoyl-[acyl-carrier protein] isomerase: fabA; 3-hydroxyacyl-[acyl-carrier-protein] dehydratase: fabZ.
16. trans-Dec-2-enoyl-[acp] <=> Decanoyl-[acp]. Decanoyl-[acp] + NAD+ <=> trans-Dec-2-enoyl-[acp] + NADH + H+ (R04961, EC 1.3.1.9). Catalysed by enoyl-[acyl-carrier protein] reductase / trans-2-enoyl-CoA reductase (NAD+): YPZ3_3519.
17. Decanoyl-[acp] + Malonyl-[acyl-carrier protein] <=> 3-Oxododecanoyl-[acp]. Decanoyl-[acp] + Malonyl-[acyl-carrier protein] <=> 3-Oxododecanoyl-[acp] + CO2 + Acyl-carrier protein (R04963, EC 2.3.1.179, 2.3.1.41). Catalysed by 3-oxoacyl-[acyl-carrier-protein] synthase I: YPZ3_1326, fabB; 3-oxoacyl-[acyl-carrier-protein] synthase II: fabF, YPZ3_2088.
18. 3-Oxododecanoyl-[acp] <=> (3R)-3-Hydroxydodecanoyl-[acyl-carrier protein]. (3R)-3-Hydroxydodecanoyl-[acyl-carrier protein] + NADP+ <=> 3-Oxododecanoyl-[acp] + NADPH + H+ (R04964, EC 1.1.1.100). Catalysed by 3-oxoacyl-[acyl-carrier protein] reductase: YPZ3_1327, fabG.
19. (3R)-3-Hydroxydodecanoyl-[acyl-carrier protein] <=> trans-Dodec-2-enoyl-[acp]. (3R)-3-Hydroxydodecanoyl-[acyl-carrier protein] <=> trans-Dodec-2-enoyl-[acp] + H2O (R04965, EC 4.2.1.59). Catalysed by 3-hydroxyacyl-[acyl-carrier protein] dehydratase / trans-2-decenoyl-[acyl-carrier protein] isomerase: fabA; 3-hydroxyacyl-[acyl-carrier-protein] dehydratase: fabZ.
20. trans-Dodec-2-enoyl-[acp] <=> Dodecanoyl-[acyl-carrier protein]. Dodecanoyl-[acyl-carrier protein] + NAD+ <=> trans-Dodec-2-enoyl-[acp] + NADH + H+ (R04724, EC 1.3.1.9). Catalysed by enoyl-[acyl-carrier protein] reductase / trans-2-enoyl-CoA reductase (NAD+): YPZ3_3519.
21. Dodecanoyl-[acyl-carrier protein] + Malonyl-[acyl-carrier protein] <=> 3-Oxotetradecanoyl-[acp]. Dodecanoyl-[acyl-carrier protein] + Malonyl-[acyl-carrier protein] <=> 3-Oxotetradecanoyl-[acp] + CO2 + Acyl-carrier protein (R04726, EC 2.3.1.179, 2.3.1.41). Catalysed by 3-oxoacyl-[acyl-carrier-protein] synthase I: YPZ3_1326, fabB; 3-oxoacyl-[acyl-carrier-protein] synthase II: fabF, YPZ3_2088.
22. 3-Oxotetradecanoyl-[acp] <=> (3R)-3-Hydroxytetradecanoyl-[acyl-carrier protein]. (3R)-3-Hydroxytetradecanoyl-[acyl-carrier protein] + NADP+ <=> 3-Oxotetradecanoyl-[acp] + NADPH + H+ (R04566, EC 1.1.1.100). Catalysed by 3-oxoacyl-[acyl-carrier protein] reductase: YPZ3_1327, fabG.
23. (3R)-3-Hydroxytetradecanoyl-[acyl-carrier protein] <=> trans-Tetradec-2-enoyl-[acp]. (3R)-3-Hydroxytetradecanoyl-[acyl-carrier protein] <=> trans-Tetradec-2-enoyl-[acp] + H2O (R04568, EC 4.2.1.59). Catalysed by 3-hydroxyacyl-[acyl-carrier protein] dehydratase / trans-2-decenoyl-[acyl-carrier protein] isomerase: fabA; 3-hydroxyacyl-[acyl-carrier-protein] dehydratase: fabZ.
24. trans-Tetradec-2-enoyl-[acp] <=> Tetradecanoyl-[acp]. Tetradecanoyl-[acp] + NAD+ <=> trans-Tetradec-2-enoyl-[acp] + NADH + H+ (R04966, EC 1.3.1.9). Catalysed by enoyl-[acyl-carrier protein] reductase / trans-2-enoyl-CoA reductase (NAD+): YPZ3_3519.
25. Tetradecanoyl-[acp] + Malonyl-[acyl-carrier protein] <=> 3-Oxohexadecanoyl-[acp]. Tetradecanoyl-[acp] + Malonyl-[acyl-carrier protein] <=> 3-Oxohexadecanoyl-[acp] + CO2 + Acyl-carrier protein (R04968, EC 2.3.1.179, 2.3.1.41). Catalysed by 3-oxoacyl-[acyl-carrier-protein] synthase I: YPZ3_1326, fabB; 3-oxoacyl-[acyl-carrier-protein] synthase II: fabF, YPZ3_2088.
26. 3-Oxohexadecanoyl-[acp] <=> (3R)-3-Hydroxypalmitoyl-[acyl-carrier protein]. (3R)-3-Hydroxypalmitoyl-[acyl-carrier protein] + NADP+ <=> 3-Oxohexadecanoyl-[acp] + NADPH + H+ (R04543, EC 1.1.1.100). Catalysed by 3-oxoacyl-[acyl-carrier protein] reductase: YPZ3_1327, fabG.
27. (3R)-3-Hydroxypalmitoyl-[acyl-carrier protein] <=> trans-Hexadec-2-enoyl-[acp]. (3R)-3-Hydroxypalmitoyl-[acyl-carrier protein] <=> trans-Hexadec-2-enoyl-[acp] + H2O (R04544, EC 4.2.1.59). Catalysed by 3-hydroxyacyl-[acyl-carrier protein] dehydratase / trans-2-decenoyl-[acyl-carrier protein] isomerase: fabA; 3-hydroxyacyl-[acyl-carrier-protein] dehydratase: fabZ.
28. trans-Hexadec-2-enoyl-[acp] <=> Hexadecanoyl-[acp]. Hexadecanoyl-[acp] + NAD+ <=> trans-Hexadec-2-enoyl-[acp] + NADH + H+ (R04969, EC 1.3.1.9). Catalysed by enoyl-[acyl-carrier protein] reductase / trans-2-enoyl-CoA reductase (NAD+): YPZ3_3519.

beta-Oxidation (module M00087, complete in this genome):
1. Palmitoyl-CoA <=> trans-Hexadec-2-enoyl-CoA. Palmitoyl-CoA + FAD <=> trans-Hexadec-2-enoyl-CoA + FADH2 (R01279, EC 1.3.99.-). Catalysed by acyl-CoA dehydrogenase: fadE (YPZ3_2850).
2. trans-Hexadec-2-enoyl-CoA <=> (S)-3-Hydroxyhexadecanoyl-CoA. (S)-3-Hydroxyhexadecanoyl-CoA <=> trans-Hexadec-2-enoyl-CoA + H2O (R04738, EC 4.2.1.17). Catalysed by 3-hydroxyacyl-CoA dehydrogenase / enoyl-CoA hydratase / 3-hydroxybutyryl-CoA epimerase: faoA (YPZ3_2556); 3-hydroxyacyl-CoA dehydrogenase / enoyl-CoA hydratase / 3-hydroxybutyryl-CoA epimerase / enoyl-CoA isomerase: fadB (YPZ3_3324).
3. (S)-3-Hydroxyhexadecanoyl-CoA <=> 3-Oxopalmitoyl-CoA. (S)-3-Hydroxyhexadecanoyl-CoA + NAD+ <=> 3-Oxopalmitoyl-CoA + NADH + H+ (R04737, EC 1.1.1.35). Catalysed by 3-hydroxyacyl-CoA dehydrogenase / enoyl-CoA hydratase / 3-hydroxybutyryl-CoA epimerase: faoA; 3-hydroxyacyl-CoA dehydrogenase / enoyl-CoA hydratase / 3-hydroxybutyryl-CoA epimerase / enoyl-CoA isomerase: fadB.
4. 3-Oxopalmitoyl-CoA <=> Tetradecanoyl-CoA + Acetyl-CoA. Tetradecanoyl-CoA + Acetyl-CoA <=> CoA + 3-Oxopalmitoyl-CoA (R03991, EC 2.3.1.16). Catalysed by acetyl-CoA acyltransferase: YPZ3_2557, fadA (YPZ3_3325).
5. Tetradecanoyl-CoA <=> trans-Tetradec-2-enoyl-CoA. Tetradecanoyl-CoA + FAD <=> trans-Tetradec-2-enoyl-CoA + FADH2 (R03990, EC 1.3.99.-). Catalysed by acyl-CoA dehydrogenase: fadE.
6. trans-Tetradec-2-enoyl-CoA <=> (S)-3-Hydroxytetradecanoyl-CoA. (S)-3-Hydroxytetradecanoyl-CoA <=> trans-Tetradec-2-enoyl-CoA + H2O (R04740, EC 4.2.1.17). Catalysed by 3-hydroxyacyl-CoA dehydrogenase / enoyl-CoA hydratase / 3-hydroxybutyryl-CoA epimerase: faoA; 3-hydroxyacyl-CoA dehydrogenase / enoyl-CoA hydratase / 3-hydroxybutyryl-CoA epimerase / enoyl-CoA isomerase: fadB.
7. (S)-3-Hydroxytetradecanoyl-CoA <=> 3-Oxotetradecanoyl-CoA. (S)-3-Hydroxytetradecanoyl-CoA + NAD+ <=> 3-Oxotetradecanoyl-CoA + NADH (R04739, EC 1.1.1.35). Catalysed by 3-hydroxyacyl-CoA dehydrogenase / enoyl-CoA hydratase / 3-hydroxybutyryl-CoA epimerase: faoA; 3-hydroxyacyl-CoA dehydrogenase / enoyl-CoA hydratase / 3-hydroxybutyryl-CoA epimerase / enoyl-CoA isomerase: fadB.
8. 3-Oxotetradecanoyl-CoA <=> Lauroyl-CoA + Acetyl-CoA. Lauroyl-CoA + Acetyl-CoA <=> CoA + 3-Oxotetradecanoyl-CoA (R03858, EC 2.3.1.16). Catalysed by acetyl-CoA acyltransferase: YPZ3_2557, fadA.
9. Lauroyl-CoA <=> 2-trans-Dodecenoyl-CoA. Lauroyl-CoA + FAD <=> 2-trans-Dodecenoyl-CoA + FADH2 (R03857, EC 1.3.99.-). Catalysed by acyl-CoA dehydrogenase: fadE.
10. 2-trans-Dodecenoyl-CoA <=> (S)-3-Hydroxydodecanoyl-CoA. (S)-3-Hydroxydodecanoyl-CoA <=> 2-trans-Dodecenoyl-CoA + H2O (R04170, EC 4.2.1.17). Catalysed by 3-hydroxyacyl-CoA dehydrogenase / enoyl-CoA hydratase / 3-hydroxybutyryl-CoA epimerase: faoA; 3-hydroxyacyl-CoA dehydrogenase / enoyl-CoA hydratase / 3-hydroxybutyryl-CoA epimerase / enoyl-CoA isomerase: fadB.
11. (S)-3-Hydroxydodecanoyl-CoA <=> 3-Oxododecanoyl-CoA. (S)-3-Hydroxydodecanoyl-CoA + NAD+ <=> 3-Oxododecanoyl-CoA + NADH + H+ (R04741, EC 1.1.1.35). Catalysed by 3-hydroxyacyl-CoA dehydrogenase / enoyl-CoA hydratase / 3-hydroxybutyryl-CoA epimerase: faoA; 3-hydroxyacyl-CoA dehydrogenase / enoyl-CoA hydratase / 3-hydroxybutyryl-CoA epimerase / enoyl-CoA isomerase: fadB.
12. 3-Oxododecanoyl-CoA <=> Decanoyl-CoA + Acetyl-CoA. Decanoyl-CoA + Acetyl-CoA <=> CoA + 3-Oxododecanoyl-CoA (R04742, EC 2.3.1.16). Catalysed by acetyl-CoA acyltransferase: YPZ3_2557, fadA.
13. Decanoyl-CoA <=> trans-Dec-2-enoyl-CoA. Decanoyl-CoA + FAD <=> trans-Dec-2-enoyl-CoA + FADH2 (R04754, EC 1.3.99.-). Catalysed by acyl-CoA dehydrogenase: fadE.
14. trans-Dec-2-enoyl-CoA <=> (S)-Hydroxydecanoyl-CoA. (S)-Hydroxydecanoyl-CoA <=> trans-Dec-2-enoyl-CoA + H2O (R04744, EC 4.2.1.17). Catalysed by 3-hydroxyacyl-CoA dehydrogenase / enoyl-CoA hydratase / 3-hydroxybutyryl-CoA epimerase: faoA; 3-hydroxyacyl-CoA dehydrogenase / enoyl-CoA hydratase / 3-hydroxybutyryl-CoA epimerase / enoyl-CoA isomerase: fadB.
15. (S)-Hydroxydecanoyl-CoA <=> 3-Oxodecanoyl-CoA. Reaction R04743. No gene is listed for this step.
16. 3-Oxodecanoyl-CoA <=> Octanoyl-CoA + Acetyl-CoA. Octanoyl-CoA + Acetyl-CoA <=> CoA + 3-Oxodecanoyl-CoA (R03778, EC 2.3.1.16). Catalysed by acetyl-CoA acyltransferase: YPZ3_2557, fadA.
17. Octanoyl-CoA <=> trans-Oct-2-enoyl-CoA. Octanoyl-CoA + FAD <=> trans-Oct-2-enoyl-CoA + FADH2 (R03777, EC 1.3.99.-). Catalysed by acyl-CoA dehydrogenase: fadE.
18. trans-Oct-2-enoyl-CoA <=> (S)-3-Hydroxyoctanoyl-CoA. (S)-3-Hydroxyoctanoyl-CoA <=> trans-Oct-2-enoyl-CoA + H2O (R04746, EC 4.2.1.17). Catalysed by 3-hydroxyacyl-CoA dehydrogenase / enoyl-CoA hydratase / 3-hydroxybutyryl-CoA epimerase: faoA; 3-hydroxyacyl-CoA dehydrogenase / enoyl-CoA hydratase / 3-hydroxybutyryl-CoA epimerase / enoyl-CoA isomerase: fadB.
19. (S)-3-Hydroxyoctanoyl-CoA <=> 3-Oxooctanoyl-CoA. (S)-3-Hydroxyoctanoyl-CoA + NAD+ <=> 3-Oxooctanoyl-CoA + NADH + H+ (R04745, EC 1.1.1.35). Catalysed by 3-hydroxyacyl-CoA dehydrogenase / enoyl-CoA hydratase / 3-hydroxybutyryl-CoA epimerase: faoA; 3-hydroxyacyl-CoA dehydrogenase / enoyl-CoA hydratase / 3-hydroxybutyryl-CoA epimerase / enoyl-CoA isomerase: fadB.
20. 3-Oxooctanoyl-CoA <=> Hexanoyl-CoA + Acetyl-CoA. Hexanoyl-CoA + Acetyl-CoA <=> CoA + 3-Oxooctanoyl-CoA (R04747, EC 2.3.1.16). Catalysed by acetyl-CoA acyltransferase: YPZ3_2557, fadA.
21. Hexanoyl-CoA <=> trans-Hex-2-enoyl-CoA. Hexanoyl-CoA + FAD <=> trans-Hex-2-enoyl-CoA + FADH2 (R04751, EC 1.3.99.-). Catalysed by acyl-CoA dehydrogenase: fadE.
22. trans-Hex-2-enoyl-CoA <=> (S)-Hydroxyhexanoyl-CoA. (S)-Hydroxyhexanoyl-CoA <=> trans-Hex-2-enoyl-CoA + H2O (R04749, EC 4.2.1.17). Catalysed by 3-hydroxyacyl-CoA dehydrogenase / enoyl-CoA hydratase / 3-hydroxybutyryl-CoA epimerase: faoA; 3-hydroxyacyl-CoA dehydrogenase / enoyl-CoA hydratase / 3-hydroxybutyryl-CoA epimerase / enoyl-CoA isomerase: fadB.
23. (S)-Hydroxyhexanoyl-CoA <=> 3-Oxohexanoyl-CoA. (S)-Hydroxyhexanoyl-CoA + NAD+ <=> 3-Oxohexanoyl-CoA + NADH + H+ (R04748, EC 1.1.1.35). Catalysed by 3-hydroxyacyl-CoA dehydrogenase / enoyl-CoA hydratase / 3-hydroxybutyryl-CoA epimerase: faoA; 3-hydroxyacyl-CoA dehydrogenase / enoyl-CoA hydratase / 3-hydroxybutyryl-CoA epimerase / enoyl-CoA isomerase: fadB.
24. 3-Oxohexanoyl-CoA <=> Butanoyl-CoA + Acetyl-CoA. Acetyl-CoA + Butanoyl-CoA <=> CoA + 3-Oxohexanoyl-CoA (R01177, EC 2.3.1.16). Catalysed by acetyl-CoA acyltransferase: YPZ3_2557, fadA.
25. Butanoyl-CoA <=> Crotonoyl-CoA. Butanoyl-CoA + FAD <=> FADH2 + Crotonoyl-CoA (R01175, EC 1.3.99.-). Catalysed by acyl-CoA dehydrogenase: fadE.
26. Crotonoyl-CoA <=> (S)-3-Hydroxybutanoyl-CoA. (S)-3-Hydroxybutanoyl-CoA <=> Crotonoyl-CoA + H2O (R03026, EC 4.2.1.17). Catalysed by 3-hydroxyacyl-CoA dehydrogenase / enoyl-CoA hydratase / 3-hydroxybutyryl-CoA epimerase: faoA; 3-hydroxyacyl-CoA dehydrogenase / enoyl-CoA hydratase / 3-hydroxybutyryl-CoA epimerase / enoyl-CoA isomerase: fadB.
27. (S)-3-Hydroxybutanoyl-CoA <=> Acetoacetyl-CoA. (S)-3-Hydroxybutanoyl-CoA + NAD+ <=> Acetoacetyl-CoA + NADH + H+ (R01975, EC 1.1.1.35). Catalysed by 3-hydroxyacyl-CoA dehydrogenase / enoyl-CoA hydratase / 3-hydroxybutyryl-CoA epimerase: faoA; 3-hydroxyacyl-CoA dehydrogenase / enoyl-CoA hydratase / 3-hydroxybutyryl-CoA epimerase / enoyl-CoA isomerase: fadB.
28. Acetoacetyl-CoA <=> Acetyl-CoA. 2 Acetyl-CoA <=> CoA + Acetoacetyl-CoA (R00238, EC 2.3.1.16). Catalysed by acetyl-CoA acyltransferase: YPZ3_2557, fadA.

Tetrahydrofolate biosynthesis, GTP => THF (module M00126, complete in this genome):
1. GTP <=> Formamidopyrimidine nucleoside triphosphate. GTP + H2O <=> Formamidopyrimidine nucleoside triphosphate (R00428, EC 3.5.4.16). Catalysed by GTP cyclohydrolase IA: folE (YPZ3_1372).
2. Formamidopyrimidine nucleoside triphosphate <=> 2,5-Diaminopyrimidine nucleoside triphosphate. Formamidopyrimidine nucleoside triphosphate + H2O <=> 2,5-Diaminopyrimidine nucleoside triphosphate + Formate (R05046, EC 3.5.4.16). Catalysed by GTP cyclohydrolase IA: folE.
3. 2,5-Diaminopyrimidine nucleoside triphosphate <=> 2,5-Diamino-6-(5'-triphosphoryl-3',4'-trihydroxy-2'-oxopentyl)-amino-4-oxopyrimidine (R05048, EC 3.5.4.16). Catalysed by GTP cyclohydrolase IA: folE.
4. 2,5-Diamino-6-(5'-triphosphoryl-3',4'-trihydroxy-2'-oxopentyl)-amino-4-oxopyrimidine <=> 7,8-Dihydroneopterin 3'-triphosphate. 7,8-Dihydroneopterin 3'-triphosphate + H2O <=> 2,5-Diamino-6-(5'-triphosphoryl-3',4'-trihydroxy-2'-oxopentyl)-amino-4-oxopyrimidine (R04639, EC 3.5.4.16). Catalysed by GTP cyclohydrolase IA: folE.
5. 7,8-Dihydroneopterin 3'-triphosphate <=> Dihydroneopterin phosphate. 7,8-Dihydroneopterin 3'-triphosphate + H2O <=> Dihydroneopterin phosphate + Diphosphate (R04638, EC 3.6.1.67). Catalysed by dihydroneopterin triphosphate diphosphatase: ntpA (YPZ3_1770).
6. Dihydroneopterin phosphate <=> 7,8-Dihydroneopterin. Reaction R04621. No gene is listed for this step.
- Alternative to steps 5-6: 7,8-Dihydroneopterin 3'-triphosphate <=> 7,8-Dihydroneopterin. 7,8-Dihydroneopterin 3'-triphosphate + 3 H2O <=> 7,8-Dihydroneopterin + 3 Orthophosphate (R04620, EC 3.1.3.1). Catalysed by alkaline phosphatase: phoA (YPZ3_1573).
7. 7,8-Dihydroneopterin <=> 6-(Hydroxymethyl)-7,8-dihydropterin. 7,8-Dihydroneopterin <=> Glycolaldehyde + 6-(Hydroxymethyl)-7,8-dihydropterin (R03504, EC 4.1.2.25). Catalysed by 7,8-dihydroneopterin aldolase/epimerase/oxygenase: folB (YPZ3_0608).
8. 6-(Hydroxymethyl)-7,8-dihydropterin <=> 6-Hydroxymethyl-7,8-dihydropterin diphosphate. ATP + 6-(Hydroxymethyl)-7,8-dihydropterin <=> AMP + 6-Hydroxymethyl-7,8-dihydropterin diphosphate (R03503, EC 2.7.6.3). Catalysed by 2-amino-4-hydroxy-6-hydroxymethyldihydropteridine diphosphokinase: folK (YPZ3_2997).
9. From the product of step 7: 6-(Hydroxymethyl)-7,8-dihydropterin <=> Dihydropteroate. 6-(Hydroxymethyl)-7,8-dihydropterin + 4-Aminobenzoate <=> Dihydropteroate + H2O (R03066, EC 2.5.1.15). Catalysed by dihydropteroate synthase: folP (YPZ3_3258).
10. From the product of step 8: 6-Hydroxymethyl-7,8-dihydropterin diphosphate <=> Dihydropteroate. 6-Hydroxymethyl-7,8-dihydropterin diphosphate + 4-Aminobenzoate <=> Diphosphate + Dihydropteroate (R03067, EC 2.5.1.15). Catalysed by dihydropteroate synthase: folP.
11. Dihydropteroate <=> Dihydrofolate. ATP + Dihydropteroate + L-Glutamate <=> ADP + Orthophosphate + Dihydrofolate (R02237, EC 6.3.2.12, 6.3.2.17). Catalysed by dihydrofolate synthase / folylpolyglutamate synthase: folC (YPZ3_2536).
12. Dihydrofolate <=> Tetrahydrofolate. Tetrahydrofolate + NAD+ <=> Dihydrofolate + NADH + H+ (R00936, EC 1.5.1.3). Catalysed by dihydrofolate reductase: folA (YPZ3_0472). Alternatively: Tetrahydrofolate + NADP+ <=> Dihydrofolate + NADPH + H+ (R00939, EC 1.5.1.3). Catalysed by dihydrofolate reductase: folA.

De novo purine biosynthesis, PRPP + glutamine => IMP (module M00048, complete in this genome):
1. 5-Phospho-alpha-D-ribose 1-diphosphate + L-Glutamine <=> 5-Phosphoribosylamine. 5-Phosphoribosylamine + Diphosphate + L-Glutamate <=> L-Glutamine + 5-Phospho-alpha-D-ribose 1-diphosphate + H2O (R01072, EC 2.4.2.14). Catalysed by amidophosphoribosyltransferase: purF (YPZ3_2533).
2. 5-Phosphoribosylamine <=> 5'-Phosphoribosylglycinamide. ATP + 5-Phosphoribosylamine + Glycine <=> ADP + Orthophosphate + 5'-Phosphoribosylglycinamide (R04144, EC 6.3.4.13). Catalysed by phosphoribosylamine---glycine ligase: purD (YPZ3_3291).
3. 5'-Phosphoribosylglycinamide <=> 5'-Phosphoribosyl-N-formylglycinamide. 10-Formyltetrahydrofolate + 5'-Phosphoribosylglycinamide <=> Tetrahydrofolate + 5'-Phosphoribosyl-N-formylglycinamide (R04325, EC 2.1.2.2). Catalysed by phosphoribosylglycinamide formyltransferase 1: purN (YPZ3_2493). Alternatively: Formate + ATP + 5'-Phosphoribosylglycinamide <=> ADP + Orthophosphate + 5'-Phosphoribosyl-N-formylglycinamide (R06974, EC 6.3.1.21). Catalysed by phosphoribosylglycinamide formyltransferase 2: purT (YPZ3_1944).
4. 5'-Phosphoribosyl-N-formylglycinamide <=> 2-(Formamido)-N1-(5'-phosphoribosyl)acetamidine. ATP + 5'-Phosphoribosyl-N-formylglycinamide + L-Glutamine + H2O <=> ADP + Orthophosphate + 2-(Formamido)-N1-(5'-phosphoribosyl)acetamidine + L-Glutamate (R04463, EC 6.3.5.3). Catalysed by phosphoribosylformylglycinamidine synthase: purL (YPZ3_2412).
5. 2-(Formamido)-N1-(5'-phosphoribosyl)acetamidine <=> Aminoimidazole ribotide. ATP + 2-(Formamido)-N1-(5'-phosphoribosyl)acetamidine <=> ADP + Orthophosphate + Aminoimidazole ribotide (R04208, EC 6.3.3.1). Catalysed by phosphoribosylformylglycinamidine cyclo-ligase: purI (YPZ3_2494).
6. Aminoimidazole ribotide <=> 5-Carboxyamino-1-(5-phospho-D-ribosyl)imidazole. ATP + Aminoimidazole ribotide + HCO3- <=> ADP + Orthophosphate + 5-Carboxyamino-1-(5-phospho-D-ribosyl)imidazole (R07404, EC 6.3.4.18). Catalysed by 5-(carboxyamino)imidazole ribonucleotide synthase: purK (YPZ3_2711).
7. 5-Carboxyamino-1-(5-phospho-D-ribosyl)imidazole <=> 1-(5-Phospho-D-ribosyl)-5-amino-4-imidazolecarboxylate (R07405, EC 5.4.99.18). Catalysed by 5-(carboxyamino)imidazole ribonucleotide mutase: purE (YPZ3_2710).
8. 1-(5-Phospho-D-ribosyl)-5-amino-4-imidazolecarboxylate <=> 1-(5'-Phosphoribosyl)-5-amino-4-(N-succinocarboxamide)-imidazole. ATP + 1-(5-Phospho-D-ribosyl)-5-amino-4-imidazolecarboxylate + L-Aspartate <=> ADP + Orthophosphate + 1-(5'-Phosphoribosyl)-5-amino-4-(N-succinocarboxamide)-imidazole (R04591, EC 6.3.2.6). Catalysed by phosphoribosylaminoimidazole-succinocarboxamide synthase: purC (YPZ3_2695).
9. 1-(5'-Phosphoribosyl)-5-amino-4-(N-succinocarboxamide)-imidazole <=> 1-(5'-Phosphoribosyl)-5-amino-4-imidazolecarboxamide. 1-(5'-Phosphoribosyl)-5-amino-4-(N-succinocarboxamide)-imidazole <=> Fumarate + 1-(5'-Phosphoribosyl)-5-amino-4-imidazolecarboxamide (R04559, EC 4.3.2.2). Catalysed by adenylosuccinate lyase: purB (YPZ3_2056).
10. 1-(5'-Phosphoribosyl)-5-amino-4-imidazolecarboxamide <=> 1-(5'-Phosphoribosyl)-5-formamido-4-imidazolecarboxamide. 10-Formyltetrahydrofolate + 1-(5'-Phosphoribosyl)-5-amino-4-imidazolecarboxamide <=> Tetrahydrofolate + 1-(5'-Phosphoribosyl)-5-formamido-4-imidazolecarboxamide (R04560, EC 2.1.2.3). Catalysed by phosphoribosylaminoimidazolecarboxamide formyltransferase / IMP cyclohydrolase: purH (YPZ3_3290).
11. 1-(5'-Phosphoribosyl)-5-formamido-4-imidazolecarboxamide <=> IMP. IMP + H2O <=> 1-(5'-Phosphoribosyl)-5-formamido-4-imidazolecarboxamide (R01127, EC 3.5.4.10). Catalysed by phosphoribosylaminoimidazolecarboxamide formyltransferase / IMP cyclohydrolase: purH.

Pentose phosphate pathway (Pentose phosphate cycle) (module M00004, complete in this genome):
1. beta-D-Glucose 6-phosphate <=> D-Glucono-1,5-lactone 6-phosphate. beta-D-Glucose 6-phosphate + NADP+ <=> D-Glucono-1,5-lactone 6-phosphate + NADPH + H+ (R02736, EC 1.1.1.363, 1.1.1.49). Catalysed by glucose-6-phosphate 1-dehydrogenase: zwf (YPZ3_1758). Alternatively: beta-D-Glucose 6-phosphate + NAD+ <=> D-Glucono-1,5-lactone 6-phosphate + NADH + H+ (R10907, EC 1.1.1.363). Catalysed by glucose-6-phosphate 1-dehydrogenase: zwf.
2. D-Glucono-1,5-lactone 6-phosphate <=> 6-Phospho-D-gluconate. D-Glucono-1,5-lactone 6-phosphate + H2O <=> 6-Phospho-D-gluconate (R02035, EC 3.1.1.31). Catalysed by 6-phosphogluconolactonase: YPZ3_1041.
3. 6-Phospho-D-gluconate <=> D-Ribulose 5-phosphate. 6-Phospho-D-gluconate + NADP+ <=> D-Ribulose 5-phosphate + CO2 + NADPH + H+ (R01528, EC 1.1.1.44). Catalysed by 6-phosphogluconate dehydrogenase: gnd (YPZ3_1406). Alternatively: 6-Phospho-D-gluconate + NAD+ <=> D-Ribulose 5-phosphate + CO2 + NADH + H+ (R10221, EC 1.1.1.343). Catalysed by 6-phosphogluconate dehydrogenase: gnd.
4. D-Ribulose 5-phosphate <=> D-Xylulose 5-phosphate (R01529, EC 5.1.3.1). Catalysed by ribulose-phosphate 3-epimerase: rpe (YPZ3_0134).
5. From the product of step 3: D-Ribulose 5-phosphate <=> D-Ribose 5-phosphate. D-Ribose 5-phosphate <=> D-Ribulose 5-phosphate (R01056, EC 5.3.1.6). Catalysed by ribose 5-phosphate isomerase A: rpiA (YPZ3_0809), rpiA (YPZ3_1181); ribose 5-phosphate isomerase B: rpiB (YPZ3_2952).
6. D-Ribose 5-phosphate + D-Xylulose 5-phosphate <=> Sedoheptulose 7-phosphate + D-Glyceraldehyde 3-phosphate. Sedoheptulose 7-phosphate + D-Glyceraldehyde 3-phosphate <=> D-Ribose 5-phosphate + D-Xylulose 5-phosphate (R01641, EC 2.2.1.1). Catalysed by transketolase: tktA (YPZ3_0800), YPZ3_2916, YPZ3_2917.
7. Sedoheptulose 7-phosphate + D-Glyceraldehyde 3-phosphate <=> D-Erythrose 4-phosphate + D-Fructose 6-phosphate (R08575, EC 2.2.1.2). Catalysed by transaldolase: talB (YPZ3_0450).
8. D-Erythrose 4-phosphate + D-Xylulose 5-phosphate <=> D-Fructose 6-phosphate + D-Glyceraldehyde 3-phosphate. D-Fructose 6-phosphate + D-Glyceraldehyde 3-phosphate <=> D-Erythrose 4-phosphate + D-Xylulose 5-phosphate (R01067, EC 2.2.1.1). Catalysed by transketolase: tktA, YPZ3_2916, YPZ3_2917.
9. D-Fructose 6-phosphate <=> alpha-D-Glucose 6-phosphate. alpha-D-Glucose 6-phosphate <=> D-Fructose 6-phosphate (R13199, EC 5.3.1.9). Catalysed by glucose-6-phosphate isomerase: pgi (YPZ3_3278).
10. alpha-D-Glucose 6-phosphate <=> beta-D-Glucose 6-phosphate (R02739, EC 5.1.3.15, 5.3.1.9). Catalysed by glucose-6-phosphate 1-epimerase: YPZ3_1688; glucose-6-phosphate isomerase: pgi.

Citrate cycle (TCA cycle, Krebs cycle) (module M00009, complete in this genome):
1. Acetyl-CoA + Oxaloacetate <=> Citrate. Citrate + CoA <=> Acetyl-CoA + H2O + Oxaloacetate (R00351, EC 2.3.3.1). Catalysed by citrate synthase: gltA (YPZ3_1006).
2. Citrate <=> Isocitrate. Citrate <=> cis-Aconitate + H2O (R01325, EC 4.2.1.3). Catalysed by aconitate hydratase: acnA (YPZ3_1632); aconitate hydratase 2 / 2-methylisocitrate dehydratase: acnB (YPZ3_3012). Then: Isocitrate <=> cis-Aconitate + H2O (R01900, EC 4.2.1.3). Catalysed by aconitate hydratase: acnA; aconitate hydratase 2 / 2-methylisocitrate dehydratase: acnB. Alternatively: Citrate <=> Isocitrate (R01324, EC 4.2.1.3). Catalysed by aconitate hydratase: acnA; aconitate hydratase 2 / 2-methylisocitrate dehydratase: acnB.
3. Isocitrate <=> 2-Oxoglutarate. Isocitrate + NADP+ <=> Oxalosuccinate + NADPH + H+ (R01899, EC 1.1.1.42). Catalysed by isocitrate dehydrogenase: icdA (YPZ3_2051). Then: Oxalosuccinate <=> 2-Oxoglutarate + CO2 (R00268, EC 1.1.1.42). Catalysed by isocitrate dehydrogenase: icdA. Alternatively: Isocitrate + NADP+ <=> 2-Oxoglutarate + CO2 + NADPH + H+ (R00267, EC 1.1.1.42). Catalysed by isocitrate dehydrogenase: icdA.
